NAD Metabolism in Brevundimonas bacteroides DSM 4726
Subsystem of EMBL GEMs Brevundimonas bacteroides DSM 4726, a genome-scale metabolic model of Brevundimonas bacteroides DSM 4726. It holds 4 reactions and 2 genes.
The model file names no subsystems; reactions are grouped by the subsystem or pathway that their identifiers have in BiGG, VMH, KEGG or MetaCyc, so a group may be only a fragment of its pathway.

- ATP + Deamino-NAD+ + L-Glutamine + H2O => AMP + L-Glutamate + H+ + NAD+ + Diphosphate in the cytosol. Nicotinate-mononucleotide adenylyltransferase (EC 6.3.5.1), encoded by WP_029417501.1.
- H2O + NMN => Phosphate + N Ribosylnicotinamide C11H15N2O5 in the cytosol. Nicotinamide ribonucleotide phosphohydrolase (EC 3.1.3.5), encoded by WP_029417469.1.
- ATP + Nicotinate D-ribonucleoside => ADP + H+ + Nicotinate D-ribonucleotide in the cytosol. Nicotinate D-ribonucleotide synthase (ATP) (EC 2.7.1.173), encoded by WP_029417469.1.
- H2O + Nicotinate D-ribonucleotide => Phosphate + Nicotinate D-ribonucleoside in the cytosol. 5'-nucleotidase (EC 3.1.3.5), no gene assigned.